Pathway: Histidine metabolism - Mannheimia varigena USDA-ARS-USMARC-1296
KEGG pathway mvi00340
Organism: Mannheimia varigena USDA-ARS-USMARC-1296 (Prokaryotes > Bacteria > other Gammaproteobacteria > Mannheimia)
Derived from the reference map by orthology, which does not show that the pathway is active here.
Class: Metabolism > Amino acid metabolism

## Histidine biosynthesis, PRPP => histidine (module M00026, complete in this genome)
Step 1: 5-Phospho-alpha-D-ribose 1-diphosphate <=> 1-(5-Phospho-D-ribosyl)-ATP. 1-(5-Phospho-D-ribosyl)-ATP + Diphosphate <=> ATP + 5-Phospho-alpha-D-ribose 1-diphosphate (R01071, EC 2.4.2.17). Catalysed by ATP phosphoribosyltransferase: X808_2500.
Step 2: 1-(5-Phospho-D-ribosyl)-ATP => Phosphoribosyl-AMP. 1-(5-Phospho-D-ribosyl)-ATP + H2O <=> Phosphoribosyl-AMP + Diphosphate (R04035, EC 3.6.1.31). Catalysed by phosphoribosyl-AMP cyclohydrolase / phosphoribosyl-ATP pyrophosphohydrolase: X808_2590.
Step 3: Phosphoribosyl-AMP => 5-(5-Phospho-D-ribosylaminoformimino)-1-(5-phosphoribosyl)-imidazole-4-carboxamide. Phosphoribosyl-AMP + H2O <=> 5-(5-Phospho-D-ribosylaminoformimino)-1-(5-phosphoribosyl)-imidazole-4-carboxamide (R04037, EC 3.5.4.19). Catalysed by phosphoribosyl-AMP cyclohydrolase / phosphoribosyl-ATP pyrophosphohydrolase: X808_2590.
Step 4: 5-(5-Phospho-D-ribosylaminoformimino)-1-(5-phosphoribosyl)-imidazole-4-carboxamide <=> N-(5'-Phospho-D-1'-ribulosylformimino)-5-amino-1-(5''-phospho-D-ribosyl)-4-imidazolecarboxamide (R04640, EC 5.3.1.16). Catalysed by phosphoribosylformimino-5-aminoimidazole carboxamide ribotide isomerase: X808_2560.
Step 5: N-(5'-Phospho-D-1'-ribulosylformimino)-5-amino-1-(5''-phospho-D-ribosyl)-4-imidazolecarboxamide => D-erythro-1-(Imidazol-4-yl)glycerol 3-phosphate. N-(5'-Phospho-D-1'-ribulosylformimino)-5-amino-1-(5''-phospho-D-ribosyl)-4-imidazolecarboxamide + L-Glutamine <=> D-erythro-1-(Imidazol-4-yl)glycerol 3-phosphate + 1-(5'-Phosphoribosyl)-5-amino-4-imidazolecarboxamide + L-Glutamate (R04558, EC 4.3.2.10). Catalysed by imidazole glycerol-phosphate synthase subunit HisF: X808_2570; imidazole glycerol-phosphate synthase subunit HisH: X808_2550.
Step 6: D-erythro-1-(Imidazol-4-yl)glycerol 3-phosphate => 3-(Imidazol-4-yl)-2-oxopropyl phosphate. D-erythro-1-(Imidazol-4-yl)glycerol 3-phosphate <=> 3-(Imidazol-4-yl)-2-oxopropyl phosphate + H2O (R03457, EC 4.2.1.19). Catalysed by imidazoleglycerol-phosphate dehydratase / histidinol-phosphatase: X808_2530.
Step 7: 3-(Imidazol-4-yl)-2-oxopropyl phosphate <=> L-Histidinol phosphate. L-Histidinol phosphate + 2-Oxoglutarate <=> 3-(Imidazol-4-yl)-2-oxopropyl phosphate + L-Glutamate (R03243, EC 2.6.1.9). Catalysed by histidinol-phosphate aminotransferase: X808_2520, X808_9730.
Step 8: L-Histidinol phosphate => L-Histidinol. L-Histidinol phosphate + H2O <=> L-Histidinol + Orthophosphate (R03013, EC 3.1.3.15). Catalysed by imidazoleglycerol-phosphate dehydratase / histidinol-phosphatase: X808_2530.
Step 9: L-Histidinol => L-Histidinal. L-Histidinol + NAD+ <=> L-Histidinal + NADH + H+ (R03012, EC 1.1.1.23). Catalysed by histidinol dehydrogenase: X808_2510.
Step 10: L-Histidinal => L-Histidine. L-Histidinal + H2O + NAD+ <=> L-Histidine + NADH + H+ (R01163, EC 1.1.1.23). Catalysed by histidinol dehydrogenase: X808_2510.

## Modules complete in this genome
- Histidine biosynthesis, PRPP => histidine (M00026)
